adenine salvage in an organism or community that the file does not name
Subsystem of ecoli_k12 (kshitijtandon/fisabio-gapseq-workshop), a genome-scale metabolic model of an organism or community that the file does not name. It holds 10 reactions and 4 genes.

1. Adenine aminohydrolase, EC 3.5.4.2
   H2O + H+ + Adenine => NH3 + HYXN  (cytosol)
   Genes: NP_418121.1

2. IMP:diphosphate phospho-D-ribosyltransferase, EC 2.4.2.8
   PRPP + HYXN => PPi + H+ + IMP  (cytosol)
   Genes: NP_414667.4

3. AMP:diphosphate phospho-D-ribosyltransferase, EC 2.4.2.7
   Adenine + PRPP => PPi + H+ + AMP  (cytosol)
   Genes: NP_414667.4 or NP_415002.1

4. GMP:diphosphate 5-phospho-alpha-D-ribosyltransferase, EC 2.4.2.22
   PRPP + Guanine => PPi + H+ + GMP  (cytosol)
   Genes: NP_414667.4 or NP_414773.1 or NP_415002.1

5. XMP:pyrophosphate phosphoribosyltransferase, EC 2.4.2.22
   PRPP + XAN => PPi + H+ + XMP  (cytosol)
   Genes: NP_414667.4 or NP_414773.1

6. 1-(5'-Phosphoribosyl)-5-amino-4-imidazolecarboxamide:pyrophosphate phosphoribosyltransferase, EC 2.4.2.7
   PRPP + 5-Amino-4-imidazolecarboxyamide => PPi + H+ + AICAR  (cytosol)
   Genes: NP_415002.1

7. adenine phosphoribosyltransferase, EC 2.4.2.7
   PPi + H+ + AICAR <=> PRPP + C04051  (cytosol)
   Genes: NP_415002.1

8. 6-thioinosine 5'-monophosphate:diphosphate phospho-D-ribosyltransferase, EC 2.4.2.8
   PRPP + Mercaptopurine <=> PPi + 6-Thioinosine 5'-monophosphate  (cytosol)
   Genes: NP_414667.4

9. 6-methylthiopurine 5'-monophosphate ribonucleotide:diphosphate phospho-D-ribosyltransferase, EC 2.4.2.8
   PRPP + 6-Methylmercaptopurine => PPi + 6-Methylthioinosine-5'-monophosphate  (cytosol)
   Genes: NP_414667.4

10. 6-thioguanosine monophosphate:diphosphate phospho-D-ribosyltransferase, EC 2.4.2.8
   PRPP + Thioguanine <=> PPi + 6-Thioguanosine monophosphate  (cytosol)
   Genes: NP_414667.4